Methylophilus (asaldivar93/cobra): genome-scale metabolic model of an organism or community that the file does not name
File Meus.xml in the GitHub repository asaldivar93/cobra.

The model has 1297 reactions, 1180 metabolites and 2785 genes. Metabolites by compartment: cytosol 1034, extracellular 95, periplasm 47, intramembrane 4.
The model file names no subsystems; reactions are grouped by the subsystem or pathway that their identifiers have in BiGG, VMH, KEGG or MetaCyc, so a group may be only a fragment of its pathway.

Subsystems (reactions, genes):
- Reactions with no subsystem: 1070, 2518
- Transport: 122, 275
- Exchange and demand reactions: 105, 0

Biomass reaction _BIOMASS: 0.73224 Amino_Acids + 0.73224 FAME + 0.73224 Phospholipids + 0.73224 Intracellular_Metabolites + 0.73224 Cofactors + 0.73224 Peptidoglycan + 0.73224 RNA + 0.73224 DNA + 0.73224 Ectoine + 0.73224 Carbohydrates + 0.0063 ATP + 0.0063 H2O + 0.001 Nicotinamide adenine dinucleotide phosphate - reduced + 0.002 Nicotinamide adenine dinucleotide - reduced => biomass + 0.0063 ADP + 0.0063 Phosphate + 0.00772769 PROTON + 0.001 Nicotinamide adenine dinucleotide phosphate + 0.002 Nicotinamide adenine dinucleotide